iRJ1321_auto (svooss/iSO1949_N_oceanica-GEM): Carbohydrate metabolism: Butanoate metabolism
Organism: an organism or community that the file does not name
4 reactions and 13 genes.

reaction | equation | compartment | EC | gene rule | PMID
L-2-hydroxyglutarate dehydrogenase | Flavin adenine dinucleotide + (S)-2-Hydroxyglutarate <=> 2-Oxoglutarate + FADH2 | mitochondrion | 1.1.99.2 | Naga_100011g73 | -
3-hydroxybutyrate dehydrogenase | NAD+ + (R)-3-Hydroxybutanoate <=> H+ + Reduced nicotinamide adenine dinucleotide + Acetoacetate | cytoplasm | 1.1.1.30 | Naga_100039g13 or Naga_100643g2 or Naga_100073g11 | -
butanol synthase | H+ + Reduced nicotinamide adenine dinucleotide + Butanal => NAD+ + 1-Butanol | cytoplasm | 1.1.1.- | Naga_100002g151 or Naga_100049g35 or Naga_101811g1 or Naga_102303g1 or Naga_102381g1 or Naga_102909g1 or Naga_103117g1 or Naga_100061g29 or Naga_100017g10 | -
butanol synthase (NADPH) | H+ + Reduced nicotinamide adenine dinucleotide phosphate + Butanal => NADP+ + 1-Butanol | cytoplasm | 1.1.1.- | Naga_100017g10 | -

Genes: Naga_100011g73, Naga_100039g13, Naga_100643g2, Naga_100073g11, Naga_100002g151, Naga_100049g35, Naga_101811g1, Naga_102303g1, Naga_102381g1, Naga_102909g1, Naga_103117g1, Naga_100061g29, Naga_100017g10